1-Acyl-sn-glycero-3-phosphoglycerol (N-C18:0) metabolism (SMP0699813)

Organism: Pseudomonas oleovorans MOIL14HWK12
Category: Metabolite Pathway / Metabolic
Propagated by homology from SMP0653507

Description
The metabolism of 1-Acyl-sn-glycero-3-phosphoethanolamine compounds represents a tightly coordinated sequence of biosynthetic and degradative processes that connect lipid metabolism with central carbon pathways such as glycolysis. The pathway typically begins with the formation of glycerol 3-phosphate, generated through the NADPH-dependent reduction of dihydroxyacetone phosphate (DHAP) by glycerol-3-phosphate dehydrogenase, linking the lipid pathway to glycolytic intermediates. This glycerol 3-phosphate then serves as a foundational scaffold for phospholipid biosynthesis. In the first acylation step, glycerol-3-phosphate acyltransferase transfers an acyl group from a corresponding acyl-CoA (such as lauroyl-, myristoyl-, or palmitoyl-CoA) to the sn-1 position, producing a lysophosphatidic acid (LysoPA) species. A second acyl chain, typically unsaturated, is added at the sn-2 position by 1-acylglycerol-3-phosphate O-acyltransferase, forming a fully acylated phosphatidic acid (PA). This PA is then activated by CDP-diglyceride synthetase using cytidine triphosphate (CTP) to yield CDP-diacylglycerol (CDP-DG), a key intermediate in the biosynthesis of phospholipids. Through the action of phosphatidylserine synthase, L-serine is incorporated to form phosphatidylserine (PS), which is subsequently decarboxylated by phosphatidylserine decarboxylase to produce phosphatidylethanolamine (PE). This PE can then undergo N-acylation of its ethanolamine headgroup, catalyzed by phospholipase A1, which transfers an additional acyl group (often saturated) from an acyl-CoA to form 1-Acyl-sn-glycero-3-phosphoethanolamine (N-acyl-PE). At this point, the N-acyl-PE molecule may function as a membrane-associated signaling or structural lipid. However, it can also be routed back into central metabolism. Glycerophosphoryl diester phosphodiesterase hydrolyzes the compound to yield 1-acyl-sn-glycerol 3-phosphate, ethanolamine, and a proton. The liberated ethanolamine is further catabolized by ethanolamine ammonia-lyase, which converts it into acetaldehyde and ammonia. Acetaldehyde is then oxidized by acetaldehyde dehydrogenase in the presence of NAD⁺ and Coenzyme A to form acetyl-CoA, a core metabolic intermediate that feeds directly into the TCA cycle or glycolysis via the acetyl-CoA.